Novobiocin biosynthesis - Prochlorococcus marinus subsp. marinus CCMP1375
KEGG pathway pma00401
Organism: Prochlorococcus marinus subsp. marinus CCMP1375 (Prokaryotes > Bacteria > Cyanobacteriota > Prochlorococcus)
Derived from the reference map by orthology, which does not show that the pathway is active here.
Class: Metabolism > Biosynthesis of other secondary metabolites

[Reactions]
L-Tyrosine <=> 3-(4-Hydroxyphenyl)pyruvate. L-Tyrosine + 2-Oxoglutarate <=> 3-(4-Hydroxyphenyl)pyruvate + L-Glutamate (R00734, EC 2.6.1.1, 2.6.1.9). Catalysed by aspartate aminotransferase: Pro_1018; histidinol-phosphate aminotransferase: hisC (Pro_0211).
